Alcanivorax-pacificus (paromita98/RECONSTRUCTION-OF-GENOME-SCALE-METABOLIC-MODEL): 3,4-dichlorotoluene degradation
Organism: Isoalcanivorax pacificus
4 reactions.

- H+ + O2 + NADH + Trichlorobenzene A → NAD + 3,4,6-Trichloro-cis-1,2-dihydroxycyclohexa-3,5-diene in the cytosol. rxn04646 (EC 1.14.12.26), no gene assigned.
- H+ + O2 + NADH + Chlorobenzene → NAD + 3-Chloro-cis-1,2-dihydroxycyclohexa-3,5-diene in the cytosol. rxn04671 (EC 1.14.12.26), no gene assigned.
- H+ + O2 + NADH + 1,3-Dichlorobenzene → NAD + (1R,2S)-3,5-dichlorocyclohexa-3,5-diene-1,2-diol in the cytosol. RXN-9853 (EC 1.14.12.26), no gene assigned.
- H+ + O2 + NADH + o-Dichlorobenzene → NAD + (1R,2S)-3,4-dichlorocyclohexa-3,5-diene-1,2-diol in the cytosol. RXN-9878 (EC 1.14.12.26), no gene assigned.